A KEGG organism pathway
Organism: Paramagnetospirillum magneticum (Prokaryotes > Bacteria > Alphaproteobacteria > Paramagnetospirillum)
Derived from the reference map by orthology, which does not show that the pathway is active here.

Reaction sequence 1
Step 1: 3,4-Dihydroxyphenylacetate => 2-Hydroxy-5-carboxymethylmuconate semialdehyde. 3,4-Dihydroxyphenylacetate + Oxygen <=> 2-Hydroxy-5-carboxymethylmuconate semialdehyde (R03303, EC 1.13.11.15). Catalysed by 3,4-dihydroxyphenylacetate 2,3-dioxygenase: amb0804.
Step 2: 2-Hydroxy-5-carboxymethylmuconate semialdehyde => 5-Carboxymethyl-2-hydroxymuconate. 2-Hydroxy-5-carboxymethylmuconate semialdehyde + NAD+ + H2O <=> 5-Carboxymethyl-2-hydroxymuconate + NADH + H+ (R04418, EC 1.1.1.312, 1.2.1.60). Catalysed by 5-carboxymethyl-2-hydroxymuconic-semialdehyde dehydrogenase: amb0805; 2-hydroxy-4-carboxymuconate semialdehyde hemiacetal dehydrogenase: amb0255.
Step 3: 5-Carboxymethyl-2-hydroxymuconate <=> 5-Carboxy-2-oxohept-3-enedioate (R04379, EC 5.3.3.10). Catalysed by 5-carboxymethyl-2-hydroxymuconate isomerase: amb0803.
Step 4: 5-Carboxy-2-oxohept-3-enedioate => 2-Hydroxyhepta-2,4-dienedioate. 5-Carboxy-2-oxohept-3-enedioate <=> 2-Hydroxyhepta-2,4-dienedioate + CO2 (R04380, EC 4.1.1.68). Catalysed by 5-oxopent-3-ene-1,2,5-tricarboxylate decarboxylase / 2-hydroxyhepta-2,4-diene-1,7-dioate isomerase: amb0806, amb0807.
Step 5: 2-Hydroxyhepta-2,4-dienedioate => 2-Oxohept-3-enedioate. 2-Oxohept-3-enedioate <=> 2-Hydroxyhepta-2,4-dienedioate (R04134, EC 5.3.3.-). Catalysed by 5-oxopent-3-ene-1,2,5-tricarboxylate decarboxylase / 2-hydroxyhepta-2,4-diene-1,7-dioate isomerase: amb0806, amb0807.

Reaction sequence 2
Step 1: Benzoyl-CoA => Cyclohexa-1,5-diene-1-carbonyl-CoA. Benzoyl-CoA + Reduced ferredoxin + 2 ATP + 2 H2O <=> Cyclohexa-1,5-diene-1-carbonyl-CoA + Oxidized ferredoxin + 2 Orthophosphate + 2 ADP (R02451, EC 1.3.7.8). Catalysed by benzoyl-CoA reductase subunit C: amb2141; benzoyl-CoA reductase subunit B: amb2140; benzoyl-CoA reductase subunit A: amb2139; benzoyl-CoA reductase subunit D: amb2138.
Step 2: Cyclohexa-1,5-diene-1-carbonyl-CoA => 6-Hydroxycyclohex-1-ene-1-carbonyl-CoA. Cyclohexa-1,5-diene-1-carbonyl-CoA + H2O <=> 6-Hydroxycyclohex-1-ene-1-carbonyl-CoA (R05597, EC 4.2.1.100). Catalysed by cyclohexa-1,5-dienecarbonyl-CoA hydratase: amb2142.
Step 3: 6-Hydroxycyclohex-1-ene-1-carbonyl-CoA => 6-Oxocyclohex-1-ene-1-carbonyl-CoA. 6-Hydroxycyclohex-1-ene-1-carbonyl-CoA + NAD+ <=> 6-Oxocyclohex-1-ene-1-carbonyl-CoA + NADH + H+ (R05581, EC 1.1.1.368). Catalysed by 6-hydroxycyclohex-1-ene-1-carbonyl-CoA dehydrogenase: amb2144.
Step 4: 6-Oxocyclohex-1-ene-1-carbonyl-CoA => 3-Hydroxypimeloyl-CoA. 6-Oxocyclohex-1-ene-1-carbonyl-CoA + 2 H2O <=> 3-Hydroxypimeloyl-CoA (R05594, EC 3.7.1.21). Catalysed by 6-oxocyclohex-1-ene-carbonyl-CoA hydrolase: amb2143.

Further reactions
2-Hydroxycyclohexane-1-carbonyl-CoA => 2-Oxocyclohexane-1-carbonyl-CoA. 2-Hydroxycyclohexane-1-carbonyl-CoA + NAD+ <=> 2-Oxocyclohexane-1-carbonyl-CoA + NADH + H+ (R05582, EC 1.1.1.-). Catalysed by 2-hydroxycyclohexanecarboxyl-CoA dehydrogenase: amb2590.
2-Carboxy-2,5-dihydro-5-oxofuran-2-acetate => 2-Oxo-2,3-dihydrofuran-5-acetate. 2-Carboxy-2,5-dihydro-5-oxofuran-2-acetate <=> 2-Oxo-2,3-dihydrofuran-5-acetate + CO2 (R03470, EC 4.1.1.44). Catalysed by 4-carboxymuconolactone decarboxylase: amb3965.
4-Hydroxybenzoate => 3,4-Dihydroxybenzoate. 4-Hydroxybenzoate + Oxygen + NADPH + H+ <=> 3,4-Dihydroxybenzoate + NADP+ + H2O (R01298, EC 1.14.13.2). Catalysed by p-hydroxybenzoate 3-monooxygenase: amb0259.
4-Hydroxybenzoate => 4-Hydroxybenzoyl-CoA. ATP + 4-Hydroxybenzoate + CoA <=> AMP + Diphosphate + 4-Hydroxybenzoyl-CoA (R01300, EC 6.2.1.27). Catalysed by 4-hydroxybenzoate-CoA ligase: amb2869.
4-Hydroxybenzoyl-CoA => Benzoyl-CoA. 4-Hydroxybenzoyl-CoA + Reduced ferredoxin <=> Benzoyl-CoA + Oxidized ferredoxin + H2O (R05316, EC 1.1.7.1). Catalysed by 4-hydroxybenzoyl-CoA reductase subunit gamma: amb2019; 4-hydroxybenzoyl-CoA reductase subunit alpha: amb2020; 4-hydroxybenzoyl-CoA reductase subunit beta: amb2021.
2-Hydroxy-5-carboxymethylmuconate semialdehyde => 5-Carboxymethyl-2-hydroxymuconate. 2-Hydroxy-5-carboxymethylmuconate semialdehyde + NADP+ + H2O <=> 5-Carboxymethyl-2-hydroxymuconate + NADPH + H+ (R04419, EC 1.1.1.312). Catalysed by 2-hydroxy-4-carboxymuconate semialdehyde hemiacetal dehydrogenase: amb0255.
Phenol => 4-Hydroxybenzoate. 4-Hydroxybenzoate <=> Phenol + CO2 (R01238, EC 4.1.1.61). Catalysed by flavin prenyltransferase: amb2302.

The pathway described above: Degradation of aromatic compounds - Paramagnetospirillum magneticum
KEGG pathway mag01220
Class: Pathway map

Microorganisms are known to be capable of degrading diverse chemical substances including man-made chemicals in the environment that are mostly aromatic compounds. This diagram illustrates combination patterns of reaction modules for biodegradation of aromatic compounds, consisting of three main types of ring dihydroxylation modules, followed by meta- or ortho-cleavage modules, together with an optional preprocessing module for converting methyl group to carboxyl group on the aromatic ring.

Modules complete in this genome
Homoprotocatechuate degradation, homoprotocatechuate => 2-oxohept-3-enedioate (M00533)
Benzoyl-CoA degradation, benzoyl-CoA => 3-hydroxypimeloyl-CoA (M00541)
